L-isoleucine biosynthesis V in an organism or community that the file does not name
Subsystem of miBC2022_Anaerotardibacter_muris_CLA_AA_M13-draft (thh32/MiMiC2), a genome-scale metabolic model of an organism or community that the file does not name. It holds 3 reactions and 2 genes.

1. L-Leucine:2-oxoglutarate aminotransferase (rxn00806_c0), EC 2.6.1.42
   2-Oxoglutarate + L-Leucine <-> L-Glutamate + 4MOP  (cytosol)
   Genes: NODE_1_length_475860_cov_74.251346_391914_390994 or NODE_1_length_475860_cov_74.251346_374836_373673

2. L-Valine:2-oxoglutarate aminotransferase (rxn00903_c0), EC 2.6.1.42
   2-Oxoglutarate + L-Valine <-> L-Glutamate + 3-Methyl-2-oxobutanoate  (cytosol)
   Genes: NODE_1_length_475860_cov_74.251346_391914_390994 or NODE_1_length_475860_cov_74.251346_374836_373673

3. L-Isoleucine:2-oxoglutarate aminotransferase (rxn01575_c0), EC 2.6.1.42
   2-Oxoglutarate + L-Isoleucine <-> L-Glutamate + 3MOP  (cytosol)
   Genes: NODE_1_length_475860_cov_74.251346_391914_390994 or NODE_1_length_475860_cov_74.251346_374836_373673

Genes: NODE_1_length_475860_cov_74.251346_391914_390994, NODE_1_length_475860_cov_74.251346_374836_373673